Microbial metabolism in diverse environments - Thermoclostridium stercorarium subsp. stercorarium DSM 8532
KEGG pathway csd01120
Organism: Thermoclostridium stercorarium subsp. stercorarium DSM 8532 (Prokaryotes > Bacteria > Clostridia > Thermoclostridium)
Projected from a reference pathway through KEGG orthologs, so not all of it need apply to this organism.
Class: Pathway map

Phosphate acetyltransferase-acetate kinase pathway, acetyl-CoA => acetate (module M00579, complete in this genome):
1. Acetyl-CoA <=> Acetyl phosphate. Acetyl-CoA + Orthophosphate <=> CoA + Acetyl phosphate (R00230, EC 2.3.1.8). Catalysed by phosphate acetyltransferase: pta (Clst_1242).
2. Acetyl phosphate <=> Acetate. ATP + Acetate <=> ADP + Acetyl phosphate (R00315, EC 2.7.2.1). Catalysed by acetate kinase: ackA (Clst_1243).

Pentose phosphate pathway (Pentose phosphate cycle) (module M00004, partly present):
1. beta-D-Glucose 6-phosphate <=> D-Glucono-1,5-lactone 6-phosphate. beta-D-Glucose 6-phosphate + NADP+ <=> D-Glucono-1,5-lactone 6-phosphate + NADPH + H+ (R02736, EC 1.1.1.363, 1.1.1.49). Catalysed by glucose-6-phosphate 1-dehydrogenase: zwf (Clst_1190). Alternatively: beta-D-Glucose 6-phosphate + NAD+ <=> D-Glucono-1,5-lactone 6-phosphate + NADH + H+ (R10907, EC 1.1.1.363). Catalysed by glucose-6-phosphate 1-dehydrogenase: zwf.
2. D-Glucono-1,5-lactone 6-phosphate <=> 6-Phospho-D-gluconate. Reaction R02035. No gene is listed for this step.
3. 6-Phospho-D-gluconate <=> D-Ribulose 5-phosphate. 6-Phospho-D-gluconate + NADP+ <=> D-Ribulose 5-phosphate + CO2 + NADPH + H+ (R01528, EC 1.1.1.44). Catalysed by 6-phosphogluconate dehydrogenase: gnd (Clst_2416). Alternatively: 6-Phospho-D-gluconate + NAD+ <=> D-Ribulose 5-phosphate + CO2 + NADH + H+ (R10221, EC 1.1.1.343). Catalysed by 6-phosphogluconate dehydrogenase: gnd.
4. D-Ribulose 5-phosphate <=> D-Xylulose 5-phosphate (R01529, EC 5.1.3.1). Catalysed by ribulose-phosphate 3-epimerase: rpe (Clst_1970).
5. From the product of step 3: D-Ribulose 5-phosphate <=> D-Ribose 5-phosphate. D-Ribose 5-phosphate <=> D-Ribulose 5-phosphate (R01056, EC 5.3.1.6). Catalysed by ribose 5-phosphate isomerase B: rpiB (Clst_2453).
6. D-Ribose 5-phosphate + D-Xylulose 5-phosphate <=> Sedoheptulose 7-phosphate + D-Glyceraldehyde 3-phosphate. Sedoheptulose 7-phosphate + D-Glyceraldehyde 3-phosphate <=> D-Ribose 5-phosphate + D-Xylulose 5-phosphate (R01641, EC 2.2.1.1). Catalysed by transketolase: trkA1 (Clst_1011), trkB1 (Clst_1012), trkB2 (Clst_2184), trkA2 (Clst_2185).
7. Sedoheptulose 7-phosphate + D-Glyceraldehyde 3-phosphate <=> D-Erythrose 4-phosphate + D-Fructose 6-phosphate. Reaction R08575. No gene is listed for this step.
8. D-Erythrose 4-phosphate + D-Xylulose 5-phosphate <=> D-Fructose 6-phosphate + D-Glyceraldehyde 3-phosphate. D-Fructose 6-phosphate + D-Glyceraldehyde 3-phosphate <=> D-Erythrose 4-phosphate + D-Xylulose 5-phosphate (R01067, EC 2.2.1.1). Catalysed by transketolase: trkA1, trkB1, trkB2, trkA2.
9. D-Fructose 6-phosphate <=> alpha-D-Glucose 6-phosphate. alpha-D-Glucose 6-phosphate <=> D-Fructose 6-phosphate (R13199, EC 5.3.1.9). Catalysed by glucose-6-phosphate isomerase: gpi (Clst_1053).
10. alpha-D-Glucose 6-phosphate <=> beta-D-Glucose 6-phosphate (R02739, EC 5.3.1.9). Catalysed by glucose-6-phosphate isomerase: gpi.

Reductive pentose phosphate cycle (Calvin cycle) (module M00165, partly present):
1. CO2 + D-Ribulose 1,5-bisphosphate <=> 3-Phospho-D-glycerate. Reaction R00024. No gene is listed for this step.
2. 3-Phospho-D-glycerate <=> 3-Phospho-D-glyceroyl phosphate. ATP + 3-Phospho-D-glycerate <=> ADP + 3-Phospho-D-glyceroyl phosphate (R01512, EC 2.7.2.3). Catalysed by phosphoglycerate kinase: pgk (Clst_1987).
3. 3-Phospho-D-glyceroyl phosphate <=> D-Glyceraldehyde 3-phosphate. D-Glyceraldehyde 3-phosphate + Orthophosphate + NAD+ <=> 3-Phospho-D-glyceroyl phosphate + NADH + H+ (R01061, EC 1.2.1.12). Catalysed by glyceraldehyde 3-phosphate dehydrogenase (phosphorylating): gap (Clst_1988).
4. D-Glyceraldehyde 3-phosphate <=> Glycerone phosphate (R01015, EC 5.3.1.1). Catalysed by triosephosphate isomerase (TIM): tpi (Clst_1986).
5. D-Glyceraldehyde 3-phosphate + Glycerone phosphate <=> D-Fructose 1,6-bisphosphate. D-Fructose 1,6-bisphosphate <=> Glycerone phosphate + D-Glyceraldehyde 3-phosphate (R01068, EC 4.1.2.13). Catalysed by fructose-bisphosphate aldolase, class II: fba (Clst_0927).
6. D-Fructose 1,6-bisphosphate <=> D-Fructose 6-phosphate. Reaction R00762. No gene is listed for this step.
7. D-Fructose 6-phosphate + D-Glyceraldehyde 3-phosphate <=> D-Erythrose 4-phosphate + D-Xylulose 5-phosphate. Reaction R01067 (trkA1, trkB1, trkB2, trkA2), as in step 8 of module M00004.
8. D-Erythrose 4-phosphate + Glycerone phosphate <=> Sedoheptulose 1,7-bisphosphate. Sedoheptulose 1,7-bisphosphate <=> Glycerone phosphate + D-Erythrose 4-phosphate (R01829, EC 4.1.2.13). Catalysed by fructose-bisphosphate aldolase, class II: fba.
9. From the product of step 7: D-Erythrose 4-phosphate + D-Fructose 6-phosphate <=> Sedoheptulose 7-phosphate + D-Glyceraldehyde 3-phosphate. Reaction R08575. No gene is listed for this step.
10. From the product of step 8: Sedoheptulose 1,7-bisphosphate <=> Sedoheptulose 7-phosphate. Reaction R01845. No gene is listed for this step.
11. Sedoheptulose 7-phosphate + D-Glyceraldehyde 3-phosphate <=> D-Ribose 5-phosphate + D-Xylulose 5-phosphate. Reaction R01641 (trkA1, trkB1, trkB2, trkA2), as in step 6 of module M00004.
12. D-Ribose 5-phosphate <=> D-Ribulose 5-phosphate. Reaction R01056 (rpiB), as in step 5 of module M00004.
13. From the product of step 11: D-Xylulose 5-phosphate <=> D-Ribulose 5-phosphate. Reaction R01529 (rpe), as in step 4 of module M00004.
14. D-Ribulose 5-phosphate <=> D-Ribulose 1,5-bisphosphate. Reaction R01523. No gene is listed for this step.

Reductive acetyl-CoA pathway (Wood-Ljungdahl pathway) (module M00377, partly present):
1. CO2 <=> CO. CO + H2O + 2 Oxidized ferredoxin <=> CO2 + 2 Reduced ferredoxin + 2 H+ (R07157, EC 1.2.7.4). Catalysed by anaerobic carbon-monoxide dehydrogenase catalytic subunit: Clst_1883.
2. From the substrate of step 1: CO2 <=> Formate. Reaction R00134 or R12754. No gene is listed for this step.
3. Formate + Tetrahydrofolate <=> 10-Formyltetrahydrofolate. Tetrahydrofolate + Formate + ATP <=> ADP + Orthophosphate + 10-Formyltetrahydrofolate (R00943, EC 6.3.4.3). Catalysed by formate--tetrahydrofolate ligase: Clst_0105.
4. 10-Formyltetrahydrofolate <=> 5,10-Methenyltetrahydrofolate. 5,10-Methenyltetrahydrofolate + H2O <=> 10-Formyltetrahydrofolate + H+ (R01655, EC 3.5.4.9). Catalysed by methylenetetrahydrofolate dehydrogenase (NADP+) / methenyltetrahydrofolate cyclohydrolase: Clst_1414.
5. 5,10-Methenyltetrahydrofolate <=> 5,10-Methylenetetrahydrofolate. 5,10-Methylenetetrahydrofolate + NADP+ <=> 5,10-Methenyltetrahydrofolate + NADPH (R01220, EC 1.5.1.5). Catalysed by methylenetetrahydrofolate dehydrogenase (NADP+) / methenyltetrahydrofolate cyclohydrolase: Clst_1414.
6. 5,10-Methylenetetrahydrofolate <=> 5-Methyltetrahydrofolate. 5-Methyltetrahydrofolate + NAD+ <=> 5,10-Methylenetetrahydrofolate + NADH + H+ (R07168, EC 1.5.1.54). Catalysed by methylenetetrahydrofolate reductase (NADH): Clst_2370.
7. CO + 5-Methyltetrahydrofolate <=> Tetrahydrofolate + Acetyl-CoA. Reaction R02289 then R08433 or R10243. No gene is listed for this step.

Galacturonate degradation, bacteria, galacturonate => pyruvate + glyceraldehyde-3P (module M00631, partly present):
1. D-Galacturonate <=> D-Tagaturonate (R01983, EC 5.3.1.12). Catalysed by glucuronate isomerase: uxaC (Clst_2021).
2. D-Tagaturonate <=> D-Altronate. Reaction R02555. No gene is listed for this step.
3. D-Altronate <=> 2-Dehydro-3-deoxy-D-gluconate. D-Altronate <=> 2-Dehydro-3-deoxy-D-gluconate + H2O (R01540, EC 4.2.1.7). Catalysed by altronate hydrolase: Clst_0813.
4. 2-Dehydro-3-deoxy-D-gluconate <=> 2-Dehydro-3-deoxy-6-phospho-D-gluconate. ATP + 2-Dehydro-3-deoxy-D-gluconate <=> ADP + 2-Dehydro-3-deoxy-6-phospho-D-gluconate (R01541, EC 2.7.1.45). Catalysed by 2-dehydro-3-deoxygluconokinase: gck1 (Clst_0783), gck2 (Clst_2417).
5. 2-Dehydro-3-deoxy-6-phospho-D-gluconate <=> Pyruvate + D-Glyceraldehyde 3-phosphate. 2-Dehydro-3-deoxy-6-phospho-D-gluconate <=> D-Glyceraldehyde 3-phosphate + Pyruvate (R05605, EC 4.1.2.14). Catalysed by 2-dehydro-3-deoxyphosphogluconate aldolase / (4S)-4-hydroxy-2-oxoglutarate aldolase: eda (Clst_0782).

Further reactions:
- Fumarate <=> (S)-Malate. (S)-Malate <=> Fumarate + H2O (R01082, EC 4.2.1.2). Catalysed by fumarate hydratase subunit alpha: Clst_1116; fumarate hydratase subunit beta: Clst_1198.
- Acetaldehyde <=> Acetyl-CoA. Acetaldehyde + CoA + NAD+ <=> Acetyl-CoA + NADH + H+ (R00228, EC 1.2.1.10). Catalysed by acetaldehyde dehydrogenase / alcohol dehydrogenase: adhE (Clst_1812).
- Acetyl-CoA <=> Pyruvate. 2 Reduced ferredoxin + Acetyl-CoA + CO2 + 2 H+ <=> 2 Oxidized ferredoxin + Pyruvate + CoA (R01196, EC 1.2.7.1, 1.2.7.11). Catalysed by 2-oxoglutarate/2-oxoacid ferredoxin oxidoreductase subunit alpha: Clst_1201; 2-oxoglutarate/2-oxoacid ferredoxin oxidoreductase subunit beta: Clst_1202; pyruvate-ferredoxin/flavodoxin oxidoreductase: por1 (Clst_0646), por2 (Clst_1401).
- Acetyl-CoA <=> Pyruvate. Pyruvate + CoA + Oxidized flavodoxin <=> Acetyl-CoA + CO2 + Reduced flavodoxin (R10866, EC 1.2.8.1). Catalysed by pyruvate-ferredoxin/flavodoxin oxidoreductase: por1, por2.
- Pyruvate <=> Phosphoenolpyruvate. ATP + Pyruvate + Orthophosphate <=> AMP + Phosphoenolpyruvate + Diphosphate (R00206, EC 2.7.9.1). Catalysed by pyruvate, orthophosphate dikinase: ppdK (Clst_1933).
- Succinyl-CoA <=> 2-Oxoglutarate. 2 Reduced ferredoxin + Succinyl-CoA + CO2 + 2 H+ <=> 2 Oxidized ferredoxin + 2-Oxoglutarate + CoA (R01197, EC 1.2.7.11, 1.2.7.3). Catalysed by 2-oxoglutarate/2-oxoacid ferredoxin oxidoreductase subunit alpha: Clst_1201; 2-oxoglutarate/2-oxoacid ferredoxin oxidoreductase subunit beta: Clst_1202; 2-oxoglutarate ferredoxin oxidoreductase subunit delta: Clst_1200; 2-oxoglutarate ferredoxin oxidoreductase subunit gamma: Clst_1203.
- 2-Oxoglutarate <=> Isocitrate. Isocitrate + NADP+ <=> 2-Oxoglutarate + CO2 + NADPH + H+ (R00267, EC 1.1.1.42). Catalysed by isocitrate dehydrogenase: icd (Clst_0731).
- Isocitrate <=> cis-Aconitate. Isocitrate <=> cis-Aconitate + H2O (R01900, EC 4.2.1.3). Catalysed by aconitate hydratase: acnA (Clst_0730).
- cis-Aconitate <=> Citrate. Citrate <=> cis-Aconitate + H2O (R01325, EC 4.2.1.3). Catalysed by aconitate hydratase: acnA.
- Oxaloacetate + Acetyl-CoA <=> Citrate. Citrate + CoA <=> Acetyl-CoA + H2O + Oxaloacetate (R00351, EC 2.3.3.1, 2.3.3.5). Catalysed by citrate synthase: gltA1 (Clst_1094), gltA2 (Clst_2252).
- Isocitrate <=> Oxalosuccinate. Isocitrate + NADP+ <=> Oxalosuccinate + NADPH + H+ (R01899, EC 1.1.1.42). Catalysed by isocitrate dehydrogenase: icd.
- Oxalosuccinate <=> 2-Oxoglutarate. Oxalosuccinate <=> 2-Oxoglutarate + CO2 (R00268, EC 1.1.1.42). Catalysed by isocitrate dehydrogenase: icd.
- 2-Oxoglutarate <=> L-Glutamate. L-Glutamate + NADP+ + H2O <=> 2-Oxoglutarate + Ammonia + NADPH + H+ (R00248, EC 1.4.1.13). Catalysed by glutamate synthase (NADPH) small chain: nfnA (Clst_0501).
- Glycine <=> L-Serine. 5,10-Methylenetetrahydrofolate + Glycine + H2O <=> Tetrahydrofolate + L-Serine (R00945, EC 2.1.2.1). Catalysed by glycine hydroxymethyltransferase: Clst_0736.
- Hydroxypyruvate <=> D-Glycerate. D-Glycerate + NAD+ <=> Hydroxypyruvate + NADH + H+ (R01388, EC 1.1.1.29). Catalysed by glycerate dehydrogenase: Clst_0307.
- D-Glycerate <=> 2-Phospho-D-glycerate. D-Glycerate + ATP <=> 2-Phospho-D-glycerate + ADP (R08572, EC 2.7.1.165). Catalysed by glycerate 2-kinase: Clst_0268.
- 2-Phospho-D-glycerate <=> Phosphoenolpyruvate. 2-Phospho-D-glycerate <=> Phosphoenolpyruvate + H2O (R00658, EC 4.2.1.11). Catalysed by enolase 1/2/3: eno (Clst_2054).
- Phenylacetic acid <=> Phenylacetyl-CoA. ATP + Phenylacetic acid + CoA <=> AMP + Diphosphate + Phenylacetyl-CoA (R02539, EC 6.2.1.30). Catalysed by phenylacetate-CoA ligase: Clst_0760.
- L-Aspartate <=> 4-Phospho-L-aspartate. ATP + L-Aspartate <=> ADP + 4-Phospho-L-aspartate (R00480, EC 2.7.2.4). Catalysed by aspartate kinase: Clst_1244.
- 4-Phospho-L-aspartate <=> L-Aspartate 4-semialdehyde. L-Aspartate 4-semialdehyde + Orthophosphate + NADP+ <=> 4-Phospho-L-aspartate + NADPH + H+ (R02291, EC 1.2.1.11). Catalysed by aspartate-semialdehyde dehydrogenase: Clst_1146.
- L-Ribulose 5-phosphate <=> D-Xylulose 5-phosphate (R05850, EC 5.1.3.4). Catalysed by L-ribulose-5-phosphate 4-epimerase: sgbE (Clst_1558).
- D-Fructose 6-phosphate <=> D-Fructose 1,6-bisphosphate. ATP + D-Fructose 6-phosphate <=> ADP + D-Fructose 1,6-bisphosphate (R00756, EC 2.7.1.11). Catalysed by 6-phosphofructokinase 1: pfk1 (Clst_1437); ATP-dependent phosphofructokinase / diphosphate-dependent phosphofructokinase: pfk (Clst_0642), pfk2 (Clst_2032).
- Sulfate <=> Adenylyl sulfate. ATP + Sulfate <=> Diphosphate + Adenylyl sulfate (R00529, EC 2.7.7.4). Catalysed by bifunctional enzyme CysN/CysC: Clst_0174; sulfate adenylyltransferase subunit 2: Clst_0173.
- Adenylyl sulfate <=> 3'-Phosphoadenylyl sulfate. ATP + Adenylyl sulfate <=> ADP + 3'-Phosphoadenylyl sulfate (R00509, EC 2.7.1.25). Catalysed by adenylylsulfate kinase: Clst_0239; bifunctional enzyme CysN/CysC: Clst_0174.
- Acetaldehyde <=> Acetate. Acetaldehyde + NAD+ + H2O <=> Acetate + NADH + H+ (R00710, EC 1.2.1.3). Catalysed by aldehyde dehydrogenase (NAD+): ald (Clst_2077).
- Acetylene <=> Ethylene. Acetylene + Reduced ferredoxin + 2 H+ + ATP + H2O <=> Ethylene + Oxidized ferredoxin + ADP + Orthophosphate (R05496, EC 1.18.6.1). Catalysed by nitrogenase molybdenum-iron protein alpha chain: Clst_1895; nitrogenase iron protein NifH: Clst_1903; nitrogenase molybdenum-iron protein beta chain: Clst_1896.
- Glycolate <=> Glyoxylate. Glycolate + NAD+ <=> Glyoxylate + NADH + H+ (R00717, EC 1.1.1.29). Catalysed by glycerate dehydrogenase: Clst_0307.
- Pyruvate <=> Phosphoenolpyruvate. ATP + Pyruvate <=> ADP + Phosphoenolpyruvate (R00200, EC 2.7.1.40). Catalysed by pyruvate kinase: pyk (Clst_2229).
- Pyruvate <=> Acetyl-CoA. Pyruvate + CoA + NAD+ <=> Acetyl-CoA + CO2 + NADH + H+ (R00209, EC 1.2.1.104). Catalysed by dihydrolipoyl dehydrogenase: pdhD (Clst_0829); pyruvate dehydrogenase E2 component (dihydrolipoyllysine-residue acetyltransferase): pdhA (Clst_0828).
- Oxaloacetate <=> Phosphoenolpyruvate. GTP + Oxaloacetate <=> GDP + Phosphoenolpyruvate + CO2 (R00431, EC 4.1.1.32). Catalysed by phosphoenolpyruvate carboxykinase (GTP): pck (Clst_0968).
- Oxaloacetate <=> Phosphoenolpyruvate. ITP + Oxaloacetate <=> IDP + Phosphoenolpyruvate + CO2 (R00726, EC 4.1.1.32). Catalysed by phosphoenolpyruvate carboxykinase (GTP): pck.
- L-Glutamate <=> L-Glutamine. 2 L-Glutamate + NADP+ <=> L-Glutamine + 2-Oxoglutarate + NADPH + H+ (R00114, EC 1.4.1.13). Catalysed by glutamate synthase (NADPH) small chain: nfnA.
- L-Glutamate <=> 2-Oxoglutarate. L-Glutamate + NAD+ + H2O <=> 2-Oxoglutarate + Ammonia + NADH + H+ (R00243, EC 1.4.1.2). Catalysed by glutamate dehydrogenase: Clst_0951.
- 2-Oxoglutarate <=> Succinyl-CoA. 2-Oxoglutarate + CoA + NAD+ <=> Succinyl-CoA + CO2 + NADH + H+ (R08549, EC 1.2.1.105). Catalysed by dihydrolipoyl dehydrogenase: pdhD.
- L-Glutamate <=> L-Glutamyl-tRNA(Glu). tRNA(Glu) + L-Glutamate + ATP <=> L-Glutamyl-tRNA(Glu) + Diphosphate + AMP (R05578, EC 6.1.1.17). Catalysed by glutamyl-tRNA synthetase: Clst_2072.
- 3-Phospho-D-glycerate <=> 3-Phosphonooxypyruvate. 3-Phospho-D-glycerate + NAD+ <=> 3-Phosphonooxypyruvate + NADH + H+ (R01513, EC 1.1.1.95). Catalysed by D-3-phosphoglycerate dehydrogenase / 2-oxoglutarate reductase: Clst_1102.
- Glycerone phosphate <=> Methylglyoxal. Glycerone phosphate <=> Methylglyoxal + Orthophosphate (R01016, EC 4.2.3.3). Catalysed by methylglyoxal synthase: Clst_0074, Clst_0320.
- D-Fructose 6-phosphate <=> D-Fructose 1,6-bisphosphate. Diphosphate + D-Fructose 6-phosphate <=> Orthophosphate + D-Fructose 1,6-bisphosphate (R00764, EC 2.7.1.90). Catalysed by ATP-dependent phosphofructokinase / diphosphate-dependent phosphofructokinase: pfk, pfk2.
- D-Ribose 5-phosphate <=> 5-Phospho-alpha-D-ribose 1-diphosphate. ATP + D-Ribose 5-phosphate <=> AMP + 5-Phospho-alpha-D-ribose 1-diphosphate (R01049, EC 2.7.6.1). Catalysed by ribose-phosphate pyrophosphokinase: Clst_1352, Clst_2394.
- Glutaconyl-1-CoA <=> Crotonoyl-CoA. Glutaconyl-1-CoA <=> Crotonoyl-CoA + CO2 (R03028, EC 1.3.8.6, 7.2.4.5). Catalysed by carboxybiotin decarboxylase: oadB1 (Clst_0601), oadB2 (Clst_1166); glutaconyl-CoA/methylmalonyl-CoA decarboxylase subunit gamma: Clst_1051; glutaconyl-CoA/methylmalonyl-CoA decarboxylase subunit delta: oadG (Clst_0602).
- L-Serine <=> O-Acetyl-L-serine. L-Serine + Acetyl-CoA <=> O-Acetyl-L-serine + CoA (R00586, EC 2.3.1.30). Catalysed by serine O-acetyltransferase: Clst_0249.
- Hydrogen sulfide + O-Acetyl-L-serine <=> Acetate + L-Cysteine. O-Acetyl-L-serine + Hydrogen sulfide <=> L-Cysteine + Acetate (R00897, EC 2.5.1.47). Catalysed by cysteine synthase: Clst_1889.
- L-Serine <=> 5,10-Methylenetetrahydromethanopterin. L-Serine + 5,6,7,8-Tetrahydromethanopterin <=> 5,10-Methylenetetrahydromethanopterin + Glycine + H2O (R09099, EC 2.1.2.1). Catalysed by glycine hydroxymethyltransferase: Clst_0736.
- 2-Phospho-D-glycerate <=> 3-Phospho-D-glycerate (R01518, EC 5.4.2.11, 5.4.2.12). Catalysed by 2,3-bisphosphoglycerate-dependent phosphoglycerate mutase: pgm1 (Clst_0422); 2,3-bisphosphoglycerate-independent phosphoglycerate mutase: pgm4 (Clst_1985); 2,3-bisphosphoglycerate-independent phosphoglycerate mutase: pgm2 (Clst_0600).
- alpha-D-Glucose 6-phosphate <=> beta-D-Fructose 6-phosphate (R02740, EC 5.3.1.9). Catalysed by glucose-6-phosphate isomerase: gpi.
- 2-Dehydro-3-deoxy-D-gluconate <=> (4S)-4,6-Dihydroxy-2,5-dioxohexanoate. 2-Dehydro-3-deoxy-D-gluconate + NAD+ <=> (4S)-4,6-Dihydroxy-2,5-dioxohexanoate + NADH + H+ (R01542, EC 1.1.1.127). Catalysed by 2-dehydro-3-deoxy-D-gluconate 5-dehydrogenase: Clst_0847.
- L-Aspartate 4-semialdehyde <=> (2S,4S)-4-Hydroxy-2,3,4,5-tetrahydrodipicolinate. L-Aspartate 4-semialdehyde + Pyruvate <=> (2S,4S)-4-Hydroxy-2,3,4,5-tetrahydrodipicolinate + H2O (R10147, EC 4.3.3.7). Catalysed by 4-hydroxy-tetrahydrodipicolinate synthase: Clst_1145.
- D-Tagaturonate <=> D-Fructuronate (R11624, EC 5.1.2.7). Catalysed by tagaturonate epimerase: Clst_0814.
- Ammonia <=> L-Glutamine. ATP + L-Glutamate + Ammonia <=> ADP + Orthophosphate + L-Glutamine (R00253, EC 6.3.1.2). Catalysed by glutamine synthetase: Clst_1712, Clst_1717, Clst_1837, Clst_2192.
- 3'-Phosphoadenylyl sulfate <=> Adenylyl sulfate. 3'-Phosphoadenylyl sulfate + H2O <=> Adenylyl sulfate + Orthophosphate (R00508, EC 3.1.3.7). Catalysed by 3'(2'), 5'-bisphosphate nucleotidase: Clst_0172; bifunctional oligoribonuclease and PAP phosphatase NrnA: Clst_1042.
- O-Succinyl-L-homoserine + Hydrogen sulfide <=> L-Homocysteine + Succinate (R01288, EC 2.5.1.48). Catalysed by cystathionine gamma-synthase: Clst_1891.
- Nitrogen <=> Ammonia. 16 ATP + Nitrogen + 8 Reduced ferredoxin + 8 H+ + 16 H2O <=> 16 Orthophosphate + 16 ADP + 8 Oxidized ferredoxin + 2 Ammonia + Hydrogen (R05185, EC 1.18.6.1). Catalysed by nitrogenase molybdenum-iron protein alpha chain: Clst_1895; nitrogenase iron protein NifH: Clst_1903; nitrogenase molybdenum-iron protein beta chain: Clst_1896.
- D-Glucose 1-phosphate <=> UDP-glucose. UTP + D-Glucose 1-phosphate <=> Diphosphate + UDP-glucose (R00289, EC 2.7.7.9). Catalysed by UTP--glucose-1-phosphate uridylyltransferase: Clst_0310.
- Ethanol <=> Acetaldehyde. Ethanol + NADP+ <=> Acetaldehyde + NADPH + H+ (R00746, EC 1.1.1.2). Catalysed by alcohol dehydrogenase (NADP+): Clst_0095.
- Ethanol <=> Acetaldehyde. Ethanol + NAD+ <=> Acetaldehyde + NADH + H+ (R00754, EC 1.1.1.1). Catalysed by acetaldehyde dehydrogenase / alcohol dehydrogenase: adhE.
- D-Fructose 1-phosphate <=> Glycerone phosphate. D-Fructose 1-phosphate <=> Glycerone phosphate + D-Glyceraldehyde (R02568, EC 4.1.2.13). Catalysed by fructose-bisphosphate aldolase, class II: fba.
- alpha-D-Glucose <=> beta-D-Glucose (R01602, EC 5.1.3.3). Catalysed by aldose 1-epimerase: Clst_0810.
- beta-D-Glucose <=> beta-D-Glucose 6-phosphate. ATP + beta-D-Glucose <=> ADP + beta-D-Glucose 6-phosphate (R01600, EC 2.7.1.2). Catalysed by glucokinase: glk (Clst_0277).
- alpha-D-Glucose <=> alpha-D-Glucose 6-phosphate. ATP + alpha-D-Glucose <=> ADP + alpha-D-Glucose 6-phosphate (R01786, EC 2.7.1.2). Catalysed by glucokinase: glk.
- D-Glucose 1-phosphate <=> alpha-D-Glucose 6-phosphate (R00959, EC 5.4.2.2). Catalysed by phosphoglucomutase: Clst_1411.
- Butanal <=> Butanoyl-CoA. Butanal + CoA + NAD+ <=> Butanoyl-CoA + NADH + H+ (R01172, EC 1.2.1.10). Catalysed by acetaldehyde dehydrogenase / alcohol dehydrogenase: adhE.
- myo-Inositol <=> 2,4,6/3,5-Pentahydroxycyclohexanone. myo-Inositol + NAD+ <=> 2,4,6/3,5-Pentahydroxycyclohexanone + NADH + H+ (R01183, EC 1.1.1.18). Catalysed by myo-inositol 2-dehydrogenase / D-chiro-inositol 1-dehydrogenase: Clst_0989.
- D-Glucuronate <=> D-Fructuronate (R01482, EC 5.3.1.12). Catalysed by glucuronate isomerase: uxaC.
- O-Phospho-L-homoserine <=> L-Threonine. O-Phospho-L-homoserine + H2O <=> L-Threonine + Orthophosphate (R01466, EC 4.2.3.1). Catalysed by threonine synthase: Clst_1367.
- L-Homoserine <=> L-Aspartate 4-semialdehyde. L-Homoserine + NAD+ <=> L-Aspartate 4-semialdehyde + NADH + H+ (R01773, EC 1.1.1.3). Catalysed by homoserine dehydrogenase: Clst_0288.
- L-Homoserine <=> L-Aspartate 4-semialdehyde. L-Homoserine + NADP+ <=> L-Aspartate 4-semialdehyde + NADPH + H+ (R01775, EC 1.1.1.3). Catalysed by homoserine dehydrogenase: Clst_0288.
- L-Homoserine <=> O-Succinyl-L-homoserine. Succinyl-CoA + L-Homoserine <=> CoA + O-Succinyl-L-homoserine (R01777, EC 2.3.1.46). Catalysed by homoserine O-succinyltransferase/O-acetyltransferase: Clst_1407.
- Pectin <=> Pectate. Pectin + n H2O <=> n Methanol + Pectate (R02362, EC 3.1.1.11). Catalysed by pectinesterase: Clst_2537.
- Digalacturonate <=> D-Galacturonate. Digalacturonate + H2O <=> 2 D-Galacturonate (R07413, EC 3.2.1.67). Catalysed by galacturan 1,4-alpha-galacturonidase: Clst_0811.
- Pectate <=> 4-(4-Deoxy-alpha-D-gluc-4-enuronosyl)-D-galacturonate. Pectate <=> 4-(4-Deoxy-alpha-D-gluc-4-enuronosyl)-D-galacturonate + Pectate (R02361, EC 4.2.2.9). Catalysed by pectate disaccharide-lyase: pelA (Clst_0166).
- 4-(4-Deoxy-alpha-D-gluc-4-enuronosyl)-D-galacturonate <=> 5-Dehydro-4-deoxy-D-glucuronate. 4-(4-Deoxy-alpha-D-gluc-4-enuronosyl)-D-galacturonate <=> 2 5-Dehydro-4-deoxy-D-glucuronate (R04382, EC 4.2.2.6). Catalysed by oligogalacturonide lyase: Clst_1660.
- L-Rhamnose <=> L-Rhamnulose (R02437, EC 5.3.1.14). Catalysed by L-rhamnose isomerase: Clst_0621.
- L-Rhamnulose <=> L-Rhamnulose 1-phosphate. ATP + L-Rhamnulose <=> ADP + L-Rhamnulose 1-phosphate (R03014, EC 2.7.1.5). Catalysed by rhamnulokinase: Clst_0833.
- (S)-Lactate <=> Pyruvate. (S)-Lactate + NAD+ <=> Pyruvate + NADH + H+ (R00703, EC 1.1.1.27). Catalysed by L-lactate dehydrogenase: ldh (Clst_2023).
- D-Mannonate <=> D-Fructuronate. D-Mannonate + NAD+ <=> D-Fructuronate + NADH + H+ (R02454, EC 1.1.1.57). Catalysed by fructuronate reductase: mtlD (Clst_0019).
- 6-Hydroxyhexanoic acid <=> Adipate semialdehyde. 6-Hydroxyhexanoic acid + NADP+ <=> Adipate semialdehyde + NADPH + H+ (R05231, EC 1.1.1.2). Catalysed by alcohol dehydrogenase (NADP+): Clst_0095.
- LL-2,6-Diaminoheptanedioate <=> meso-2,6-Diaminoheptanedioate (R02735, EC 5.1.1.7). Catalysed by diaminopimelate epimerase: Clst_0918.
- meso-2,6-Diaminoheptanedioate <=> L-Lysine. meso-2,6-Diaminoheptanedioate <=> L-Lysine + CO2 (R00451, EC 4.1.1.20). Catalysed by diaminopimelate decarboxylase: Clst_1918.
- L-Fuculose 1-phosphate <=> (S)-Lactaldehyde + Glycerone phosphate. L-Fuculose 1-phosphate <=> Glycerone phosphate + (S)-Lactaldehyde (R02262, EC 4.1.2.17). Catalysed by L-fuculose-phosphate aldolase: Clst_2209.
- D-Allose 6-phosphate <=> D-Allulose 6-phosphate (R09030, EC 5.3.1.6). Catalysed by ribose 5-phosphate isomerase B: rpiB.
- O-Phospho-L-serine <=> 3-Phosphonooxypyruvate. O-Phospho-L-serine + 2-Oxoglutarate <=> 3-Phosphonooxypyruvate + L-Glutamate (R04173, EC 2.6.1.52). Catalysed by phosphoserine aminotransferase: Clst_0483.
- 2,3,4,5-Tetrahydrodipicolinate <=> (2S,4S)-4-Hydroxy-2,3,4,5-tetrahydrodipicolinate. 2,3,4,5-Tetrahydrodipicolinate + NAD+ + H2O <=> (2S,4S)-4-Hydroxy-2,3,4,5-tetrahydrodipicolinate + NADH + H+ (R04198, EC 1.17.1.8). Catalysed by 4-hydroxy-tetrahydrodipicolinate reductase: Clst_1144.
- 2,3,4,5-Tetrahydrodipicolinate <=> (2S,4S)-4-Hydroxy-2,3,4,5-tetrahydrodipicolinate. 2,3,4,5-Tetrahydrodipicolinate + NADP+ + H2O <=> (2S,4S)-4-Hydroxy-2,3,4,5-tetrahydrodipicolinate + NADPH + H+ (R04199, EC 1.17.1.8). Catalysed by 4-hydroxy-tetrahydrodipicolinate reductase: Clst_1144.
- N-Succinyl-LL-2,6-diaminoheptanedioate <=> N-Succinyl-2-L-amino-6-oxoheptanedioate. N-Succinyl-LL-2,6-diaminoheptanedioate + 2-Oxoglutarate <=> N-Succinyl-2-L-amino-6-oxoheptanedioate + L-Glutamate (R04475, EC 2.6.1.17). Catalysed by acetylornithine/N-succinyldiaminopimelate aminotransferase: Clst_2355.
- Chloroacetaldehyde <=> Chloroacetic acid. Chloroacetaldehyde + NAD+ + H2O <=> Chloroacetic acid + NADH + H+ (R05286, EC 1.2.1.3). Catalysed by aldehyde dehydrogenase (NAD+): ald.
- trans-3-Chloro-2-propene-1-ol <=> trans-3-Chloroallyl aldehyde. trans-3-Chloro-2-propene-1-ol + NAD+ <=> trans-3-Chloroallyl aldehyde + NADH + H+ (R05233, EC 1.1.1.1). Catalysed by acetaldehyde dehydrogenase / alcohol dehydrogenase: adhE.
- trans-3-Chloroallyl aldehyde <=> trans-3-Chloroacrylic acid. trans-3-Chloroallyl aldehyde + H2O <=> trans-3-Chloroacrylic acid + 2 H+ (R05237, EC 1.2.1.3). Catalysed by aldehyde dehydrogenase (NAD+): ald.
- cis-3-Chloro-2-propene-1-ol <=> cis-3-Chloroallyl aldehyde. cis-3-Chloro-2-propene-1-ol + NAD+ <=> cis-3-Chloroallyl aldehyde + NADH + H+ (R05234, EC 1.1.1.1). Catalysed by acetaldehyde dehydrogenase / alcohol dehydrogenase: adhE.
- cis-3-Chloroallyl aldehyde <=> cis-3-Chloroacrylic acid. cis-3-Chloroallyl aldehyde + H2O <=> cis-3-Chloroacrylic acid + 2 H+ (R05238, EC 1.2.1.3). Catalysed by aldehyde dehydrogenase (NAD+): ald.
- D-Mannonate <=> 2-Dehydro-3-deoxy-D-gluconate. D-Mannonate <=> 2-Dehydro-3-deoxy-D-gluconate + H2O (R05606, EC 4.2.1.8). Catalysed by mannonate dehydratase: uxuA (Clst_0438).
- 1-Hydroxymethylnaphthalene <=> 1-Naphthaldehyde. 1-Hydroxymethylnaphthalene + NAD+ <=> 1-Naphthaldehyde + NADH + H+ (R06917, EC 1.1.1.1). Catalysed by acetaldehyde dehydrogenase / alcohol dehydrogenase: adhE.
- (2-Naphthyl)methanol <=> 2-Naphthaldehyde. (2-Naphthyl)methanol + NAD+ <=> 2-Naphthaldehyde + NADH + H+ (R06927, EC 1.1.1.1). Catalysed by acetaldehyde dehydrogenase / alcohol dehydrogenase: adhE.
- 2,4-Diamino-6-nitrotoluene <=> 2,4-Diamino-6-hydroxylaminotoluene (R08034, EC 1.2.7.4). Catalysed by anaerobic carbon-monoxide dehydrogenase catalytic subunit: Clst_1883.
- 1D-chiro-Inositol <=> 1-Keto-D-chiro-inositol. 1D-chiro-Inositol + NAD+ <=> 1-Keto-D-chiro-inositol + NADH + H+ (R09951, EC 1.1.1.369). Catalysed by myo-inositol 2-dehydrogenase / D-chiro-inositol 1-dehydrogenase: Clst_0989.

Other genes on the map:
- Clst_0846: 4-deoxy-L-threo-5-hexulose uronate isomerase [K01815; EC 5.3.1.17]
- fucU (Clst_0096): FucU [K02431; EC 5.1.3.29]

Modules complete in this genome:
- Phosphate acetyltransferase-acetate kinase pathway, acetyl-CoA => acetate (M00579)
- Nitrogen fixation, nitrogen => ammonia (M00175)
